De Novo Triacylglycerol Biosynthesis TG(8:0/14:0/i-18:0) (SMP0106404, PW107445)

Organism: Rattus norvegicus
Category: Metabolic

Summary:
A triglyceride (TG, triacylglycerol, TAG, or triacylglyceride) is an ester derived from glycerol and three fatty acids. Triglycerides are the main constituents of body fat in humans and other animals, as well as vegetable fat. They are also present in the blood to enable the bidirectional transference of adipose fat and blood glucose from the liver, and are a major component of human skin oils (Wikipedia). De novo biosynthesis of triglycerides is also known as the phosphatidic acid pathway, and it is mainly associated with the liver and adipose tissue. All membrane-localized enzymes are coloured dark green in the image. First, dihydroxyacetone phosphate (or glycerone phosphate) from glycolysis is used by the cytosolic enzyme glycerol-3-phosphate dehydrogenase [NAD(+)] to synthesize sn-glycerol 3-phosphate. Second, the mitochondrial outer membrane enzyme glycerol-3-phosphate acyltransferase esterifies an acyl-group to the sn-1 position of sn-glycerol 3-phosphate to form 1-acyl-sn-glycerol 3-phosphate (lysophosphatidic acid or LPA). The next three steps are localized to the endoplasmic reticulum membrane. The enzyme 1-acyl-sn-glycerol-3-phosphate acyltransferase converts LPA into phosphatidic acid (1,2-diacyl-sn-glycerol 3-phosphate) by esterifying an acyl-group to the sn-2 position of the glycerol backbone. Next, magnesium-dependent phosphatidate phosphatase catalyzes the conversion of phosphatidic acid into diacylglycerol. Last, the enzyme diacylglycerol O-acyltransferase synthesizes triacylglycerol from diacylglycerol and a fatty acyl-CoA.

Reactions:
1. NADH + Dihydroxyacetone phosphate + Hydrogen Ion => NAD + Glycerol 3-phosphate; enzyme: Glycerol-3-phosphate dehydrogenase [NAD(+)], cytoplasmic (Gpd1l)
2. Octanoyl-CoA + Glycerol 3-phosphate => Coenzyme A + LPA(8:0/0:0); enzyme: Glycerol-3-phosphate acyltransferase 2, mitochondrial (Gpat2)
3. Transport: LPA(8:0/0:0) [Mitochondrial Outer Membrane] => LPA(8:0/0:0) [Endoplasmic Reticulum Membrane]
4. LPA(8:0/0:0) + Tetradecanoyl-CoA => Coenzyme A + PA(8:0/14:0); enzyme: 1-acylglycerol-3-phosphate O-acyltransferase 1
5. Water + PA(8:0/14:0) => DG(8:0/14:0/0:0) + Phosphate; enzyme: Lipin 2
6. Isooctadecanoyl-CoA + DG(8:0/14:0/0:0) => Coenzyme A + TG(8:0/14:0/i-18:0); enzyme: Diacylglycerol O-acyltransferase (Dgat1)

Linked pathways:
Glycolysis via Dihydroxyacetone phosphate

Proteins:
Glycerol-3-phosphate dehydrogenase [NAD(+)] (Gpd1l, D3ZAP9); Glycerol-3-phosphate acyltransferase 2, mitochondrial (Gpat2, D3ZI76); 1-acylglycerol-3-phosphate O-acyltransferase 1; Lipin 2; Diacylglycerol O-acyltransferase 1 (Dgat1, Q9ERM3)

Metabolites:
Coenzyme A; DG(8:0/14:0/0:0); Dihydroxyacetone phosphate; Glycerol 3-phosphate; Hydrogen Ion; Isooctadecanoyl-CoA; LPA(8:0/0:0); NAD; NADH; Octanoyl-CoA; PA(8:0/14:0); Phosphate; TG(8:0/14:0/i-18:0); Tetradecanoyl-CoA; Water